Beta-alanine metabolism in Acinetobacter baumannii ABIsac ColiR
Subsystem of AGORA2 Acinetobacter baumannii ABIsac ColiR, a genome-scale metabolic model of Acinetobacter baumannii ABIsac ColiR, version 2.01. It holds 5 reactions and 8 genes.

1. Aminobutyraldehyde Dehydrogenase (ABUTD), EC 1.2.1.-, 1.2.1.19, 1.2.1.3
   4-Aminobutanal + H2O + NAD+ -> 4-Aminobutanoate + 2 H+ + NADH  (cytosol)
   Genes: BN50_RS11605 or BN50_RS10065 or BN50_RS04875 or BN50_RS13595 or BN50_RS02470 or BN50_RS13355

2. 4-Aminobutyraldehyde:nad[c]+ oxidoreductase (ABUTR), EC 1.2.1.3
   4-Aminobutanal + H2O + NADP+ <-> 4-Aminobutanoate + 2 H+ + NADPH  (cytosol)
   Genes: BN50_RS13355 or BN50_RS02470 or BN50_RS13595 or BN50_RS04875 or BN50_RS11605 or BN50_RS10065

3. Aspartate 1-Decarboxylase (ASP1DC), EC 4.1.1.11, 4.1.1.15
   L-aspartate + H+ -> beta-alanine + CO2  (cytosol)
   Genes: 1200351.3.813.peg

4. B-alanine-pyruvate aminotransferase (APATr), EC 2.6.1.18
   beta-alanine + Pyruvate <-> L-alanine + 3-oxopropanoate  (cytosol)
   Genes: BN50_RS12295

5. Beta-Aminopropion Aldehyde:NAD+ Oxidoreductase (BAMPPALDOX)
   beta-Aminopropion aldehyde + H2O + NAD+ -> beta-alanine + 2 H+ + NADH  (cytosol)
   Genes: BN50_RS13355 or BN50_RS02470 or BN50_RS04875 or BN50_RS13595 or BN50_RS10065 or BN50_RS11605